Clostridium nexile DSM 1787 (cgj-tang/MAMBO_MCMC_run): Galactose metabolism
Organism: [Clostridium] nexile DSM 1787
3 reactions and 3 genes.
The model file names no subsystems; reactions are grouped by the subsystem or pathway that their identifiers have in BiGG, VMH, KEGG or MetaCyc, so a group may be only a fragment of its pathway.

reaction | equation | compartment | EC | gene rule | PMID
Raffinose galactohydrolase | H2O + Raffinose → D-Galactose + Sucrose | cytosol | 3.2.1.22 | 0000000.0.peg.275 [g231] | -
galactokinase | ATP + D-Galactose → ADP + (2R,3R,4S,5R,6R)-3,4,5-trihydroxy-6-(hydroxymethyl)oxan-2-yl phosphate + H+ | cytosol | 2.7.1.6 | 0000000.0.peg.3598 [g229] | -
galactose-1-phosphate uridylyltransferase | (2R,3R,4S,5R,6R)-3,4,5-trihydroxy-6-(hydroxymethyl)oxan-2-yl phosphate + H+ + UTP ⇌ Diphosphate + UDP-D-galactose(2-) | cytosol | 2.7.7.12 | 0000000.0.peg.3597 [g232] | -